# Cardiolipin Biosynthesis CL(15:1(11Z)/16:1(9Z)/18:1(11Z)/23:1(11Z)) (PW012078)

Organism: Saccharomyces cerevisiae S288C
Source: YMDB

## Reactions of these enzymes among the pathway's metabolites
1. PA(15:1(11Z)/16:1(9Z)) + Hydrogen Ion + Cytidine triphosphate => Pyrophosphate + CDP-DG(15:1(11Z)/16:1(9Z)); enzyme: Phosphatidate cytidylyltransferase (CDS1), Phosphatidate cytidylyltransferase, mitochondrial (TAM41)
2. CDP-DG(15:1(11Z)/16:1(9Z)) + Glycerol 3-phosphate => PGP(15:1(11Z)/16:1(9Z)) + Hydrogen Ion + Cytidine monophosphate; enzyme: CDP-diacylglycerol--glycerol-3-phosphate 3-phosphatidyltransferase (PGS1)
3. PGP(15:1(11Z)/16:1(9Z)) + Water => Phosphate + PG(15:1(11Z)/16:1(9Z)); enzyme: Phosphatidylglycerophosphatase GEP4, mitochondrial (GEP4)
4. PG(15:1(11Z)/16:1(9Z)) + CDP-DG(18:1(11Z)/23:1(11Z)) => Cytidine monophosphate + Hydrogen Ion + CL(15:1(11Z)/16:1(9Z)/18:1(11Z)/23:1(11Z)); enzyme: Cardiolipin synthase (CRD1)
5. CL(15:1(11Z)/16:1(9Z)/18:1(11Z)/23:1(11Z)) => 1-MLCL(0:0/16:0/16:0/16:0); enzyme: Cld1p (N1P9W4)
6. 2-MLCL(16:0/16:0/16:0/0:0) => CL(15:1(11Z)/16:1(9Z)/18:1(11Z)/23:1(11Z)); enzyme: Taz1p (N1NWI7)

## Proteins
Probable 1-acyl-sn-glycerol-3-phosphate acyltransferase (SLC1, YDL052C, P33333); Glycerol-3-phosphate O-acyltransferase 1 (GPT1, YBL011W, P32784); Glycerol-3-phosphate O-acyltransferase 2 (GPT2, YKR067W, P36148); Lysophospholipid acyltransferase (ALE1, YOR175C, Q08548); CDP-diacylglycerol--glycerol-3-phosphate 3-phosphatidyltransferase (PGS1, YCL004W, P25578); Phosphatidate cytidylyltransferase (CDS1, YBR029C, P38221); Cardiolipin synthase (CRD1, YDL142C, Q07560); Lipase 5 (TGL5, YOR081C, Q12043); Lipase 4 (TGL4, YKR089C, P36165); Phosphatidylglycerophosphatase GEP4, mitochondrial (GEP4, YHR100C, P38812); Taz1p (N1NWI7); Cld1p (N1P9W4); Mitochondrial distribution and morphology protein 35 (MDM35, YKL053C-A, O60200); Mitochondrial distribution and morphology protein 10 (MDM10, YAL010C, P18409); Maintenance of mitochondrial morphology protein 1 (MMM1, YLL006W, P41800); Mitochondrial distribution and morphology protein 34 (MDM34, YGL219C, P53083); Phosphatidate cytidylyltransferase, mitochondrial (TAM41, YGR046W, P53230); Protein UPS1, mitochondrial (UPS1, YLR193C, Q05776); Lysophosphatidic acid:oleoyl-CoA acyltransferase 1 (LOA1, YPR139C, Q06508); Mitochondrial distribution and morphology protein 12 (MDM12, YOL009C, Q92328)

## Metabolites
Coenzyme A; Glycerol 3-phosphate; Pyrophosphate; LPA(16:0/0:0); Cytidine triphosphate; Palmityl-CoA; Dihydroxyacetone phosphate; Cytidine monophosphate; NADPH; NADP; hexadec-2-enoyl-CoA; palmitoyl-CoA; hydron; water; phosphate; PA(16:0/16:1(9Z)); CL(15:1(11Z)/16:1(9Z)/18:1(11Z)/23:1(11Z)); 1-MLCL(0:0/16:0/16:0/16:0); 2-MLCL(16:0/16:0/16:0/0:0); CDP-DG(15:1(11Z)/16:1(9Z)); CDP-DG(18:1(11Z)/23:1(11Z)); PA(15:1(11Z)/16:1(9Z)); PGP(15:1(11Z)/16:1(9Z)); PG(15:1(11Z)/16:1(9Z)); Glycerone phosphate